One subsystem of KBase model GCF_000013885.1, a genome-scale metabolic model of Nitrobacter hamburgensis X14: 36 reactions and 28 genes.
The model file names no subsystems; reactions are grouped by the subsystem or pathway that their identifiers have in BiGG, VMH, KEGG or MetaCyc, so a group may be only a fragment of its pathway.

1. hypoxanthine:NAD+ oxidoreductase, EC 1.17.1.4
   H2O + NAD + HYXN ⇌ NADH + H+ + XAN  (cytosol)
   Genes: NHAM_RS05310

2. xanthine:NAD+ oxidoreductase, EC 1.1.1.204, 1.17.1.4
   H2O + NAD + XAN → NADH + H+ + Urate  (cytosol)
   Genes: NHAM_RS05310

3. XMP:pyrophosphate phosphoribosyltransferase, EC 2.4.2.22, 2.4.2.8
   PRPP + XAN → PPi + H+ + XMP  (cytosol)
   Genes: NHAM_RS13255

4. IMP:NAD+ oxidoreductase, EC 1.1.1.205
   H2O + NAD + IMP ⇌ NADH + H+ + XMP  (cytosol)
   Genes: NHAM_RS13020

5. Xanthosine-5'-phosphate:ammonia ligase (AMP-forming), EC 6.3.4.1, 6.3.5.2
   ATP + NH3 + XMP → PPi + AMP + 3 H+ + GMP  (cytosol)

6. ATP:GMP phosphotransferase, EC 2.7.4.8
   ATP + H+ + GMP ⇌ ADP + GDP  (cytosol)
   Genes: NHAM_RS11965

7. guanosine-3',5'-bis(diphosphate) 3'-diphosphohydrolase, EC 3.1.7.2
   H2O + Guanosine 3',5'-bis(diphosphate) → PPi + GDP  (cytosol)
   Genes: NHAM_RS11490

8. ATP:AMP phosphotransferase, EC 2.7.4.3
   ATP + AMP + H+ ⇌ 2 ADP  (cytosol)
   Genes: NHAM_RS08015

9. AMP phosphoribohydrolase, EC 3.2.2.4
   H2O + AMP ⇌ ribose-5-phosphate + Adenine  (cytosol)
   Genes: NHAM_RS05015

10. AMP:diphosphate phospho-D-ribosyltransferase, EC 2.4.2.7, 2.4.2.8
   PRPP + Adenine → PPi + AMP + H+  (cytosol)
   Genes: NHAM_RS16585

11. 1-(5-Phospho-D-ribosyl)-5-amino-4-imidazolecarboxylate carboxy-lyase, EC 4.1.1.21
   H+ + 5'-Phosphoribosyl-4-carboxy-5-aminoimidazole → CO2 + AIR  (cytosol)
   Genes: (NHAM_RS06305 and NHAM_RS06300) or NHAM_RS06300 or NHAM_RS06305

12. 2-(Formamido)-N1-(5-phosphoribosyl)acetamidine cyclo-ligase (ADP-forming), EC 6.3.3.1
   ATP + 5'-Phosphoribosylformylglycinamidine ⇌ ADP + Phosphate + H+ + AIR  (cytosol)
   Genes: NHAM_RS10770

13. rxn04457
   5-Hydroxy-2-oxo-4-ureido-2,5-dihydro-1H-imidazole-5-carboxylate → CO2 + (R)-Allantoin  (cytosol)

14. 5-phosphoribosylamine:diphosphate phospho-alpha-D-ribosyltransferase (glutamate-amidating), EC 2.4.2.14
   H2O + L-Glutamine + PRPP → PPi + L-Glutamate + H+ + 5-Phosphoribosylamine  (cytosol)
   Genes: NHAM_RS11685

15. 5-Phospho-D-ribosylamine:glycine ligase (ADP-forming), EC 6.3.4.13
   ATP + Glycine + 5-Phosphoribosylamine → ADP + Phosphate + H+ + GAR  (cytosol)
   Genes: NHAM_RS16270

16. 10-Formyltetrahydrofolate:5'-phosphoribosylglycinamide formyltransferase, EC 2.1.2.2
   10-Formyltetrahydrofolate + GAR ⇌ H+ + Tetrahydrofolate + N-Formyl-GAR  (cytosol)
   Genes: NHAM_RS10775

17. 10-Formyltetrahydrofolate:5'-phosphoribosyl-5-amino-4-imidazolecarboxamide formyltransferase, EC 2.1.2.3
   10-Formyltetrahydrofolate + AICAR ⇌ Tetrahydrofolate + FAICAR  (cytosol)
   Genes: NHAM_RS00980

18. IMP 1,2-hydrolase (decyclizing), EC 2.1.2.3, 3.5.4.10
   H2O + IMP ⇌ FAICAR  (cytosol)
   Genes: NHAM_RS00980

19. 5'-Phosphoribosylformylglycinamide:L-glutamine amido-ligase (ADP-forming), EC 6.3.5.3
   H2O + ATP + L-Glutamine + N-Formyl-GAR → ADP + Phosphate + L-Glutamate + H+ + 5'-Phosphoribosylformylglycinamidine  (cytosol)
   Genes: NHAM_RS08355 and NHAM_RS08350 and NHAM_RS08360

20. ATP:GDP phosphotransferase, EC 2.7.4.6
   ATP + GDP ⇌ ADP + GTP  (cytosol)
   Genes: NHAM_RS10790

21. IMP:L-aspartate ligase (GDP-forming), EC 6.3.4.4
   GTP + L-Aspartate + IMP → Phosphate + GDP + 2 H+ + Adenylosuccinate  (cytosol)
   Genes: NHAM_RS05730

22. N6-(1,2-dicarboxyethyl)AMP AMP-lyase (fumarate-forming), EC 4.3.2.2
   Adenylosuccinate ⇌ AMP + Fumarate  (cytosol)
   Genes: NHAM_RS13140

23. 1-(5'-Phosphoribosyl)-5-amino-4-(N-succinocarboxamide)-imidazole AMP-lyase, EC 4.3.2.2
   SAICAR ⇌ H+ + Fumarate + AICAR  (cytosol)
   Genes: NHAM_RS13140

24. ATP:(d)GMP phosphotransferase, EC 2.7.4.12, 2.7.4.8
   ATP + H+ + dGMP ⇌ ADP + dGDP  (cytosol)
   Genes: NHAM_RS11965

25. ATP:dGDP phosphotransferase, EC 2.7.4.6
   ATP + dGDP ⇌ ADP + dGTP  (cytosol)
   Genes: NHAM_RS10790

26. GMP:diphosphate 5-phospho-alpha-D-ribosyltransferase, EC 2.4.2.22, 2.4.2.7, 2.4.2.8
   PRPP + Guanine → PPi + H+ + GMP  (cytosol)
   Genes: NHAM_RS13255

27. 1-(5-Phosphoribosyl)-5-amino-4-carboxyimidazole:L-aspartate ligase (ADP-forming), EC 6.3.2.6
   ATP + L-Aspartate + 5'-Phosphoribosyl-4-carboxy-5-aminoimidazole → ADP + Phosphate + H+ + SAICAR  (cytosol)
   Genes: NHAM_RS08345

28. ATP:IDP phosphotransferase, EC 2.7.4.6
   ATP + IDP ⇌ ADP + ITP  (cytosol)
   Genes: NHAM_RS10790

29. 2'-Deoxyadenosine 5'-diphosphate:oxidized-thioredoxin 2'-oxidoreductase, EC 1.17.4.1
   ADP + trdrd → H2O + dADP + trdox  (cytosol)
   Genes: NHAM_RS18795 or NHAM_RS18790

30. ATP:dAMP phosphotransferase, EC 2.7.4.11, 2.7.4.3
   ATP + H+ + dAMP ⇌ ADP + dADP  (cytosol)
   Genes: NHAM_RS08015

31. ATP:dADP phosphotransferase, EC 2.7.4.6
   ATP + dADP ⇌ ADP + dATP  (cytosol)
   Genes: NHAM_RS10790

32. ATP:sulfate adenylyltransferase, EC 2.7.7.4
   ATP + Sulfate ⇌ PPi + APS  (cytosol)
   Genes: NHAM_RS18280 or NHAM_RS18285

33. ATP:adenylylsulfate 3'-phosphotransferase, EC 2.7.1.25
   ATP + APS ⇌ ADP + 3-phosphoadenylylsulfate + H+  (cytosol)
   Genes: NHAM_RS18285

34. ATP:GTP 3'-diphosphotransferase, EC 2.7.6.5
   ATP + GTP ⇌ AMP + 2 H+ + Guanosine 5'-triphosphate,3'-diphosphate  (cytosol)
   Genes: NHAM_RS11490

35. ATP diphosphate-lyase (cyclizing; 3',5'-cyclic-AMP-forming), EC 4.6.1.1
   ATP → PPi + H+ + cAMP  (cytosol)
   Genes: (NHAM_RS05255 and NHAM_RS09765) or (NHAM_RS05255 and NHAM_RS09765)

36. 2'-Deoxyguanosine 5'-diphosphate:oxidized-thioredoxin 2'-oxidoreductase, EC 1.17.4.1
   GDP + trdrd → H2O + dGDP + trdox  (cytosol)
   Genes: NHAM_RS18795 or NHAM_RS18790

Genes: NHAM_RS13140, NHAM_RS05310, NHAM_RS18285, NHAM_RS11490, NHAM_RS08015, NHAM_RS05015, NHAM_RS06305, NHAM_RS06300, NHAM_RS16585, NHAM_RS11685, NHAM_RS10790, NHAM_RS05730, NHAM_RS11965, NHAM_RS13255, NHAM_RS08345, NHAM_RS00980, NHAM_RS16270, NHAM_RS18795, NHAM_RS18790, NHAM_RS18280, NHAM_RS05255, NHAM_RS09765, NHAM_RS10770, NHAM_RS13020, NHAM_RS08355, NHAM_RS08350, NHAM_RS08360, NHAM_RS10775

Subsystem: Purine metabolism